# Cardiolipin Biosynthesis CL(i-16:0/i-16:0/i-16:0/i-19:0) (PW546491)

Organism: Mus musculus
Category: Metabolic
Propagated by homology from PW467459

## Reactions among these elements
1. Dihydroxyacetone phosphate + NADH => Glycerol 3-phosphate + NAD; catalysed by Glycerol-3-phosphate dehydrogenase [NAD(+)], cytoplasmic (Gpd1)

## Proteins
Glycerol-3-phosphate dehydrogenase [NAD(+)], cytoplasmic (Gpd1, P13707); Glycerol-3-phosphate dehydrogenase [NAD(+)], cytoplasmic (Gpd1, Q5DTS5); 1-Acyl-sn-glycerol-3-phosphate acyltransferase epsilon (Agpat5, Q9D1E8); 1-acyl-sn-glycerol-3-phosphate acyltransferase epsilon (Agpat5, Q8CGN6); Phosphatidate cytidylyltransferase 2 (Cds2, Q99L43); Phosphatidate cytidylyltransferase 2 (Cds2, Q6NSU1); CDP-diacylglycerol--glycerol-3-phosphate 3-phosphatidyltransferase, mitochondrial (Pgs1, Q8BHF7); CDP-diacylglycerol--glycerol-3-phosphate 3-phosphatidyltransferase, mitochondrial (Pgs1, Q8R4R7); Phosphatidylglycerophosphatase and protein-tyrosine phosphatase 1 (Ptpmt1, Q66GT5); Phosphatidylglycerophosphatase and protein-tyrosine phosphatase 1 (Ptpmt1, Q9D622); Glycerol-3-phosphate acyltransferase; Cardiolipin synthase

## Genes in the diagram
Gpam, Crls1

## Metabolites
CDP-DG(i-16:0/i-16:0); CDP-DG(i-16:0/i-19:0); Coenzyme A; Cytidine monophosphate; Cytidine triphosphate; Dihydroxyacetone phosphate; Glycerol 3-phosphate; Hydrogen Ion; Isohexadecanoyl-CoA; NAD; NADH; PG(16:0/16:0); Phosphate; Pyrophosphate; Water

## Description
Cardiolipin (CL) is an important component of the inner mitochondrial membrane where it constitutes about 20% of the total lipid composition. It is essential for the optimal function of numerous enzymes that are involved in mitochondrial energy metabolism (Wikipedia). Cardiolipin biosynthesis occurs mainly in the mitochondria, but there also exists an alternative synthesis route for CDP-diacylglycerol that takes place in the endoplasmic reticulum. This second route may supplement this pathway. All membrane-localized enzymes are coloured dark green in the image. First, dihydroxyacetone phosphate (or glycerone phosphate) from glycolysis is used by the cytosolic enzyme glycerol-3-phosphate dehydrogenase [NAD(+)] to synthesize sn-glycerol 3-phosphate. Second, the mitochondrial outer membrane enzyme glycerol-3-phosphate acyltransferase esterifies an acyl-group to the sn-1 position of sn-glycerol 3-phosphate to form 1-acyl-sn-glycerol 3-phosphate (lysophosphatidic acid or LPA). Third, the enzyme 1-acyl-sn-glycerol-3-phosphate acyltransferase converts LPA into phosphatidic acid (PA or 1,2-diacyl-sn-glycerol 3-phosphate) by esterifying an acyl-group to the sn-2 position of the glycerol backbone. PA is then transferred to the inner mitochondrial membrane to continue cardiolipin synthesis. Fourth, magnesium-dependent phosphatidate cytidylyltransferase catalyzes the conversion of PA into CDP-diacylglycerol. Fifth, CDP-diacylglycerol--glycerol-3-phosphate 3-phosphatidyltransferase synthesizes phosphatidylglycerophosphate (PGP). Sixth, phosphatidylglycerophosphatase and protein-tyrosine phosphatase dephosphorylates PGP to form phosphatidylglycerol (PG). Last, cardiolipin synthase catalyzes the synthesis of cardiolipin by transferring a phosphatidyl group from a second CDP-diacylglycerol to PG. It requires a divalent metal cation cofactor.